Nicotinate and nicotinamide metabolism in Ketogulonicigenium vulgare (strain WSH-001)
Subsystem of Path2Models BMID000000142385, a genome-scale metabolic model of Ketogulonicigenium vulgare (strain WSH-001). It holds 15 reactions and 12 genes.
The model assigns no subsystems; reactions are grouped by the KEGG pathway of their KEGG reaction, so a group may be only a fragment of its pathway. Arrows are two-way because the pipeline did not curate directions.

reaction | equation | compartment | EC | gene rule | PMID
L-aspartate:NADP+ oxidoreductase (deaminating) | H(+) + H(+) + Iminoaspartate + NADPH ⇌ L-aspartate(1-) + NADP(+) | intracellular | 1.4.1.21 | KVU_1272 | -
L-aspartate:NAD+ oxidoreductase (deaminating) | H(+) + H(+) + NADH(2-) + Iminoaspartate ⇌ L-aspartate(1-) + NAD(+) | intracellular | 1.4.1.21 | KVU_1272 | -
L-aspartate:oxygen oxidoreductase | H(+) + hydrogen peroxide + Iminoaspartate ⇌ dioxygen + L-aspartate(1-) | intracellular | 1.4.3.16 | KVU_1272 | -
deamido-NAD+:ammonia ligase (AMP-forming) | H(+) + diphosphate(3-) + AMP + NAD(+) ⇌ NH4(+) + ATP + deamido-NAD(2-) | intracellular | 6.3.1.5, 6.3.5.1 | KVU_1772 | -
ATP:nicotinamide-nucleotide adenylyltransferase | H(+) + nicotinate beta-D-ribonucleotide + ATP ⇌ diphosphate(3-) + deamido-NAD(2-) | intracellular | 2.7.7.1, 2.7.7.18 | KVU_0398 | -
Deamido-NAD+:L-glutamine amido-ligase (AMP-forming) | H2O + ATP + deamido-NAD(2-) + L-glutamine zwitterion ⇌ H(+) + diphosphate(3-) + AMP + NAD(+) + L-glutamate | intracellular | 6.3.1.5, 6.3.5.1 | KVU_1772 | -
ATP:nicotinamide-nucleotide adenylyltransferase | H(+) + ATP + beta-nicotinamide D-ribonucleotide ⇌ diphosphate(3-) + NAD(+) | intracellular | 2.7.7.1, 2.7.7.18 | KVU_0398 | -
ATP:NAD+ 2'-phosphotransferase | H(+) + NADP(+) + ADP ⇌ ATP + NAD(+) | intracellular | 2.7.1.23 | KVU_1725 or KVU_1201 or KVU_1202 | -
NADPH:NAD+ oxidoreductase | NADPH + NAD(+) ⇌ NADH(2-) + NADP(+) | intracellular | 1.6.1.1, 1.6.1.2 | KVU_1201 or KVU_1202 or KVU_1725 | -
Nicotinate D-ribonucleotide:diphosphate phosphoribosyltransferase | H(+) + nicotinate + 5-phosphoribosyl diphosphate ⇌ diphosphate(3-) + nicotinate beta-D-ribonucleotide | intracellular | 2.4.2.11 | KVU_2339 | -
Nicotinate D-ribonucleotide phosphohydrolase | nicotinate beta-D-ribonucleotide + H2O ⇌ beta-D-ribosylnicotinate + phosphate | intracellular | 3.1.3.5 | KVU_0691 or KVU_1601 or KVU_1714 | -
Nicotinate D-ribonucleoside:orthophosphate ribosyltransferase | H(+) + nicotinate + alpha-D-ribose 1-phosphate(2-) ⇌ beta-D-ribosylnicotinate + phosphate | intracellular | 2.4.2.1 | KVU_0385 | -
Nicotinamide amidohydrolase | H2O + nicotinamide ⇌ NH4(+) + nicotinate | intracellular | 3.5.1.19 | KVU_2338 | -
Nicotinamide ribonucleotide phosphohydrolase | H2O + beta-nicotinamide D-ribonucleotide ⇌ beta-nicotinamide D-riboside + phosphate | intracellular | 3.1.3.5 | KVU_0691 or KVU_1601 or KVU_1714 | -
N-Ribosylnicotinamide:orthophosphate ribosyltransferase | H(+) + nicotinamide + alpha-D-ribose 1-phosphate(2-) ⇌ beta-nicotinamide D-riboside + phosphate | intracellular | 2.4.2.1 | KVU_0385 | -

Genes: KVU_1272, KVU_0691, KVU_1601, KVU_1714, KVU_0385, KVU_0398, KVU_1772, KVU_2339, KVU_2338, KVU_1725, KVU_1201, KVU_1202